One subsystem of NL_bin_23_pep (JianfengLiu1/Biohydrogen_GEMs_iMeta), a genome-scale metabolic model of an organism or community that the file does not name: 3 reactions.
The model file names no subsystems; reactions are grouped by the subsystem or pathway that their identifiers have in BiGG, VMH, KEGG or MetaCyc, so a group may be only a fragment of its pathway.

- 2 Hydroxybutane 1 2 4 tricarboxylate <=> Homoisocitrate C7H7O7 in the cytosol. HCITI, no gene assigned.
- Homoisocitrate C7H7O7 + Nicotinamide adenine dinucleotide => 2 Oxoadipate + CO2 + 3 H+ + Nicotinamide adenine dinucleotide - reduced in the cytosol. HICITD, no gene assigned.
- 2,3,4,5-Tetrahydrodipicolinate + H2O + Succinyl-CoA => Coenzyme A + N-Succinyl-2-L-amino-6-oxoheptanedioate in the cytosol. THDPS_2, no gene assigned.

Subsystem: Lysine biosynthesis